Nucleotide Salvage Pathway in an organism or community that the file does not name
Subsystem of lane122s000545_shovill (franciscozorrilla/soil_auxo), a genome-scale metabolic model of an organism or community that the file does not name. It holds 97 reactions and 57 genes.
The model file names no subsystems; reactions are grouped by the subsystem or pathway that their identifiers have in BiGG, VMH, KEGG or MetaCyc, so a group may be only a fragment of its pathway.

- AMP + ATP <=> 2 ADP in the cytosol. Adenylate kinase (EC 2.7.4.3), encoded by contig00006_54.
- ATP => CAMP + Diphosphate in the cytosol. Adenylate cyclase (EC 4.6.1.1), no gene assigned.
- CAMP + H2O => AMP + H+ in the cytosol. 3',5'-cyclic-nucleotide phosphodiesterase (EC 3.1.4.17, 3.1.4.53), encoded by contig00001_766.
- ADPribose + H2O => AMP + 2 H+ + Alpha-D-Ribose 5-phosphate in the cytosol. ADPribose diphosphatase (EC 3.6.1.13), encoded by contig00001_818 or contig00004_277.
- ATP + H2O + H+ => ITP + Ammonium in the cytosol. ATP amine hydrolysis (spontaneous) (EC 3.5.4.17, 3.5.4.18), spontaneous (no gene).
- H2O + ITP => H+ + IDP + Phosphate in the cytosol. Nucleoside-triphosphatase (ITP) (EC 3.6.1.5), encoded by contig00003_722.
- H2O + ITP => H+ + IMP + Diphosphate in the cytosol. Nucleoside triphosphate pyrophosphorylase (itp) (EC 3.6.1.-, 3.6.1.8, 3.6.1.9), encoded by contig00001_262 or contig00007_35.
- ATP + CMP <=> ADP + CDP in the cytosol. Cytidylate kinase (CMP) (EC 2.7.4.14, 2.7.4.25), encoded by contig00001_890.
- ATP + CDP <=> ADP + CTP in the cytosol. Nucleoside-diphosphate kinase (ATP:CDP) (EC 2.7.4.6), encoded by contig00001_908.
- CTP + H2O => CDP + H+ + Phosphate in the cytosol. Nucleoside-triphosphatase (CTP) (EC 3.6.1.15, 3.6.1.5), encoded by contig00003_722.
- CDP + Reduced thioredoxin => DCDP + H2O + Oxidized thioredoxin in the cytosol. Ribonucleoside-diphosphate reductase (CDP) (EC 1.17.4.1), encoded by contig00001_249 or contig00004_300 or (contig00003_881 and contig00003_882 and contig00003_883).
- ATP + DCMP <=> ADP + DCDP in the cytosol. Cytidylate kinase (dCMP) (EC 2.7.4.13, 2.7.4.14, 2.7.4.25), encoded by contig00001_890.
- ATP + DCDP <=> ADP + DCTP in the cytosol. Nucleoside-diphosphate kinase (ATP:dCDP) (EC 2.7.4.6), encoded by contig00001_908.
- DCTP + H2O => DCMP + H+ + Diphosphate in the cytosol. Nucleoside triphosphate pyrophosphorylase (dctp) (EC 3.6.1.12, 3.6.1.65, 3.6.1.9), encoded by contig00002_398 or contig00007_35.
- DCMP + H2O => Deoxycytidine + Phosphate in the cytosol. 5'-nucleotidase (dCMP) (EC 3.1.3.5, 3.1.3.89), encoded by contig00005_90.
- Deoxycytidine + H2O + H+ => Deoxyuridine + Ammonium in the cytosol. Deoxycytidine deaminase (EC 3.5.4.5), encoded by contig00001_645.
- ATP + Deoxyuridine => ADP + DUMP + H+ in the cytosol. Deoxyuridine kinase (ATP:Deoxyuridine) (EC 2.7.1.145, 2.7.1.21), encoded by contig00002_631.
- DUMP + H2O => Deoxyuridine + Phosphate in the cytosol. 5'-nucleotidase (dUMP) (EC 3.1.3.5, 3.1.3.89), encoded by contig00001_206 or contig00005_135 or contig00005_90.
- Deoxyuridine + Phosphate <=> 2-Deoxy-D-ribose 1-phosphate + Uracil in the cytosol. Deoxyuridine phosphorylase (EC 2.4.2.1, 2.4.2.2, 2.4.2.3, 2.4.2.4), encoded by contig00002_854.
- Deoxyadenosine + Phosphate <=> 2-Deoxy-D-ribose 1-phosphate + Adenine in the cytosol. Purine-nucleoside phosphorylase (Deoxyadenosine) (EC 2.4.2.1), encoded by contig00001_1036 or contig00001_831.
- Deoxyguanosine + Phosphate <=> 2-Deoxy-D-ribose 1-phosphate + Guanine in the cytosol. Purine-nucleoside phosphorylase (Deoxyguanosine) (EC 2.4.2.1, 2.4.2.4), encoded by contig00001_1036 or contig00001_831.
- Deoxyinosine + Phosphate <=> 2-Deoxy-D-ribose 1-phosphate + Hypoxanthine in the cytosol. Purine-nucleoside phosphorylase (Deoxyinosine) (EC 2.4.2.1, 2.4.2.4), encoded by contig00001_1036 or contig00001_831.
- Phosphate + Thymidine <=> 2-Deoxy-D-ribose 1-phosphate + Thymine in the cytosol. Thymidine phosphorylase (EC 2.4.2.2, 2.4.2.4), encoded by contig00002_854.
- H2O + Hypoxanthine + Nicotinamide adenine dinucleotide => H+ + Nicotinamide adenine dinucleotide - reduced + Xanthine in the cytosol. Hypoxanthine dehydrogenase (EC 1.17.1.4), encoded by contig00002_151 or contig00002_152 or contig00002_153 or contig00002_154 or contig00002_155.
- Phosphate + Xanthosine <=> Alpha-D-Ribose 1-phosphate + Xanthine in the cytosol. Purine-nucleoside phosphorylase (Xanthosine) (EC 2.4.2.-, 2.4.2.1), encoded by contig00001_1036 or contig00001_831.
- Adenosine + Phosphate <=> Adenine + Alpha-D-Ribose 1-phosphate in the cytosol. Purine-nucleoside phosphorylase (Adenosine) (EC 2.4.2.1), encoded by contig00001_1036 or contig00001_831.
- Adenine + H2O + H+ => Hypoxanthine + Ammonium in the cytosol. Adenine deaminase (EC 3.5.4.2), encoded by contig00003_593 or contig00005_207.
- Hypoxanthine + 5-Phospho-alpha-D-ribose 1-diphosphate => IMP + Diphosphate in the cytosol. Hypoxanthine phosphoribosyltransferase (Hypoxanthine) (EC 2.4.2.8), encoded by contig00007_45.
- Inosine + Phosphate <=> Hypoxanthine + Alpha-D-Ribose 1-phosphate in the cytosol. Purine-nucleoside phosphorylase (Inosine) (EC 2.4.2.1, 2.4.2.15), encoded by contig00001_1036 or contig00001_831.
- Guanosine + Phosphate <=> Guanine + Alpha-D-Ribose 1-phosphate in the cytosol. Purine-nucleoside phosphorylase (Guanosine) (EC 2.4.2.1, 2.4.2.15), encoded by contig00001_1036 or contig00001_831.
- Guanine + H2O + H+ => Ammonium + Xanthine in the cytosol. Guanine deaminase (EC 3.5.4.3), encoded by contig00003_450.
- H2O + Nicotinamide adenine dinucleotide + Xanthine => H+ + Nicotinamide adenine dinucleotide - reduced + Urate in the cytosol. Xanthine dehydrogenase (EC 1.17.1.4), encoded by contig00002_151 or contig00002_152 or contig00002_153 or contig00002_154 or contig00002_155.
- 5-Phospho-alpha-D-ribose 1-diphosphate + Xanthine => Diphosphate + Xanthosine 5'-phosphate in the cytosol. Xanthine phosphoribosyltransferase (EC 2.4.2.22, 2.4.2.8), encoded by contig00001_972 or contig00007_24.
- H2O + Xanthosine 5'-phosphate => Phosphate + Xanthosine in the cytosol. 5'-nucleotidase (XMP) (EC 3.1.3.5), encoded by contig00005_90.
- Guanine + 5-Phospho-alpha-D-ribose 1-diphosphate => GMP + Diphosphate in the cytosol. Guanine phosphoribosyltransferase (EC 2.4.2.22, 2.4.2.7, 2.4.2.8), encoded by contig00007_24 or contig00007_45.
- ATP + GMP <=> ADP + GDP in the cytosol. Guanylate kinase (GMP:ATP) (EC 2.7.4.8), encoded by contig00003_712.
- GMP + H2O => Guanosine + Phosphate in the cytosol. 5'-nucleotidase (GMP) (EC 3.1.3.5), encoded by contig00005_90.
- Phosphate + Uridine <=> Alpha-D-Ribose 1-phosphate + Uracil in the cytosol. Pyrimidine-nucleoside phosphorylase (uracil) (EC 2.4.2.2, 2.4.2.3), encoded by contig00002_854.
- H+ + Nicotinamide adenine dinucleotide - reduced + O2 + Uracil => Nicotinamide adenine dinucleotide + Ureidoacrylate peracid in the cytosol. Pyrimidine oxygenase, encoded by contig00002_866.
- H2O + Ureidoacrylate peracid => Carbamate + H+ + Peroxyaminoacrylate in the cytosol. Peroxyureidoacrylate hydrolase (EC 3.5.1.110), encoded by contig00002_572.
- Carbamate + 2 H+ => CO2 + Ammonium in the cytosol. Carbamate deaminase (EC 3.5.1.110, 4.2.1.104), spontaneous (no gene).
- Nicotinamide adenine dinucleotide - reduced + Peroxyaminoacrylate => 3-Aminoacrylate + H2O + Nicotinamide adenine dinucleotide in the cytosol. Peroxyaminoacrylate reductase, encoded by contig00007_25.
- 3-Aminoacrylate + H2O + H+ => Malonate semialdehyde + Ammonium in the cytosol. 3-aminoacrylate hydrolase (EC 3.5.1.-), encoded by contig00001_480.
- 5-Phospho-alpha-D-ribose 1-diphosphate + Uracil => Diphosphate + UMP in the cytosol. Uracil phosphoribosyltransferase (EC 2.4.2.9), encoded by contig00002_614 or contig00003_691.
- H2O + UMP => Phosphate + Uridine in the cytosol. 5'-nucleotidase (UMP) (EC 3.1.3.5), encoded by contig00001_206 or contig00005_135 or contig00005_90.
- ATP + Uridine => ADP + H+ + UMP in the cytosol. Uridine kinase  ATPUridine (EC 2.7.1.213, 2.7.1.48), encoded by contig00001_434.
- ATP + UMP <=> ADP + UDP in the cytosol. UMP kinase (EC 2.7.4.14, 2.7.4.22, 2.7.4.4), encoded by contig00001_890 or contig00003_794.
- GTP + Uridine => GDP + H+ + UMP in the cytosol. Uridine kinase (GTP:Uridine) (EC 2.7.1.48), encoded by contig00001_434.
- Adenine + 5-Phospho-alpha-D-ribose 1-diphosphate => AMP + Diphosphate in the cytosol. Adenine phosphoribosyltransferase (EC 2.4.2.7, 2.4.2.8), encoded by contig00001_404 or contig00007_24.
- DUMP + 5,10-Methylenetetrahydrofolate => 7,8-Dihydrofolate + DTMP in the cytosol. Thymidylate synthase (EC 2.1.1.45), encoded by contig00001_999 or contig00003_922.
- ATP + DTMP <=> ADP + DTDP in the cytosol. DTMP kinase (EC 2.7.4.12, 2.7.4.13, 2.7.4.9), encoded by contig00007_5.
- ATP + DTDP <=> ADP + DTTP in the cytosol. Nucleoside-diphosphate kinase (ATP:dTDP) (EC 2.7.4.6), encoded by contig00001_908.
- DTTP + H2O => DTMP + H+ + Diphosphate in the cytosol. Nucleoside triphosphate pyrophosphorylase (dttp) (EC 3.6.1.19, 3.6.1.9), encoded by contig00007_35.
- DTMP + H2O => Phosphate + Thymidine in the cytosol. 5'-nucleotidase (dTMP) (EC 3.1.3.35, 3.1.3.5, 3.1.3.89), encoded by contig00001_206 or contig00005_135 or contig00005_90.
- ATP + Thymidine => ADP + DTMP + H+ in the cytosol. Thymidine kinase (ATP:thymidine) (EC 2.7.1.145, 2.7.1.21), encoded by contig00002_631.
- CTP + H2O => CMP + H+ + Diphosphate in the cytosol. Nucleoside triphosphate pyrophosphorylase (ctp) (EC 3.6.1.65, 3.6.1.8, 3.6.1.9), encoded by contig00002_398 or contig00007_35.
- CTP + Reduced thioredoxin => DCTP + H2O + Oxidized thioredoxin in the cytosol. Ribonucleoside triphosphate reductase  CTP (EC 1.17.4.2), encoded by contig00004_300.
- CTP + Flavodoxin (reduced) - obsolete => DCTP + Flavodoxin (oxidized) - obsolete + H2O in the cytosol. Ribonucleoside-triphosphate reductase (CTP) (flavodoxin), encoded by contig00003_558.
- 2 GTP => Cyclic diguanosine monophosphate + 2 Diphosphate in the cytosol. Diguanylate cyclase, encoded by contig00001_132 or contig00002_59 or contig00003_37 or contig00003_476 or contig00003_590 or contig00004_210.
- GTP + H2O + H+ => Ammonium + XTP in the cytosol. GTP amine hydrolysis (spontaneous), spontaneous (no gene).
- H2O + XTP => H+ + Diphosphate + Xanthosine 5'-phosphate in the cytosol. Nucleoside triphosphate pyrophosphorylase (xtp) (EC 3.6.1.-, 3.6.1.66), encoded by contig00001_262.
- 5-Phosphoguanylyl(3->5)guanosine + H2O => 2 GMP + H+ in the cytosol. Linear diguanylate phosphodiesterase, no gene assigned.
- ATP + GDP <=> ADP + GTP in the cytosol. Nucleoside-diphosphate kinase (ATP:GDP) (EC 2.7.4.6), encoded by contig00001_908.
- ATP + UDP <=> ADP + UTP in the cytosol. Nucleoside-diphosphate kinase (ATP:UDP) (EC 2.7.4.6), encoded by contig00001_908.
- H2O + UTP => H+ + Diphosphate + UMP in the cytosol. Nucleoside triphosphate pyrophosphorylase (utp) (EC 3.6.1.8, 3.6.1.9), encoded by contig00007_35.
- Reduced thioredoxin + UTP => DUTP + H2O + Oxidized thioredoxin in the cytosol. Ribonucleoside triphosphate reductase  UTP (EC 1.17.4.2), encoded by contig00004_300.
- DUTP + H2O => DUMP + H+ + Diphosphate in the cytosol. DUTP diphosphatase (EC 3.6.1.-, 3.6.1.23, 3.6.1.9), encoded by contig00003_918.
- ATP + DUDP <=> ADP + DUTP in the cytosol. Nucleoside-diphosphate kinase (ATP:dUDP) (EC 2.7.4.6), encoded by contig00001_908.
- Flavodoxin (reduced) - obsolete + UTP => DUTP + Flavodoxin (oxidized) - obsolete + H2O in the cytosol. Ribonucleoside-triphosphate reductase (UTP) (flavodoxin), encoded by contig00003_558.
- ATP + H+ + Nicotinate D-ribonucleotide <=> Deamino-NAD+ + Diphosphate in the cytosol. Nicotinate-nucleotide adenylyltransferase (EC 2.7.7.1, 2.7.7.18), encoded by contig00001_609.
- CMP + H2O => Cytidine + Phosphate in the cytosol. 5'-nucleotidase (CMP) (EC 3.1.3.5, 3.1.3.91), encoded by contig00005_90.
- Cytidine + H2O + H+ => Ammonium + Uridine in the cytosol. Cytidine deaminase (EC 3.5.4.5), encoded by contig00001_645.
- ATP + Cytidine => ADP + CMP + H+ in the cytosol. ATP:cytidine 5'-phosphotransferase (EC 2.7.1.213, 2.7.1.48), encoded by contig00001_434.
- Cytidine + GTP => CMP + GDP + H+ in the cytosol. Cytidine kinase (GTP) (EC 2.7.1.213, 2.7.1.48), encoded by contig00001_434.
- AMP + H2O => Adenosine + Phosphate in the cytosol. 5'-nucleotidase (AMP) (EC 3.1.3.5), encoded by contig00005_90.
- Adenosine + ATP => ADP + AMP + H+ in the cytosol. Adenosine kinase (EC 2.7.1.20, 2.7.1.74), encoded by contig00008_7.
- GTP + H2O => GDP + H+ + Phosphate in the cytosol. Nucleoside-triphosphatase (GTP) (EC 3.6.1.15, 3.6.1.5, 3.6.5.1, 3.6.5.2, 3.6.5.3, 3.6.5.4, 3.6.5.5, 3.6.5.6), encoded by contig00003_722.
- GTP + H2O => GMP + H+ + Diphosphate in the cytosol. Nucleoside triphosphate pyrophosphorylase (gtp) (EC 3.6.1.-, 3.6.1.8, 3.6.1.9), encoded by contig00007_35.
- ATP + H2O => AMP + H+ + Diphosphate in the cytosol. Nucleoside triphosphate pyrophosphorylase (atp) (EC 3.6.1.8, 3.6.1.9), encoded by contig00007_35.
- ADP + Reduced thioredoxin => DADP + H2O + Oxidized thioredoxin in the cytosol. Ribonucleoside-diphosphate reductase (ADP) (EC 1.17.4.1), encoded by contig00001_249 or contig00004_300 or (contig00003_881 and contig00003_882 and contig00003_883).
- ATP + DAMP <=> ADP + DADP in the cytosol. Deoxyadenylate kinase (EC 2.7.4.11, 2.7.4.13, 2.7.4.3), encoded by contig00006_54.
- ATP + DADP <=> ADP + DATP in the cytosol. Nucleoside-diphosphate kinase (ATP:dADP) (EC 2.7.4.6), encoded by contig00001_908.
- DATP + H2O + H+ => DITP(4-) + Ammonium in the cytosol. DATP amine hydrolysis (spontaneous), spontaneous (no gene).
- DITP(4-) + H2O => DIMP C10H12N4O7P + H+ + Diphosphate in the cytosol. Nucleoside triphosphate pyrophosphorylase (ditp) (EC 3.6.1.-, 3.6.1.66), encoded by contig00001_262 or contig00007_35.
- DIMP C10H12N4O7P + H2O => Deoxyinosine + Phosphate in the cytosol. 5'-nucleotidase (dIMP), no gene assigned.
- DATP + H2O => DAMP + H+ + Diphosphate in the cytosol. Nucleoside triphosphate pyrophosphorylase (datp) (EC 3.6.1.19, 3.6.1.9), encoded by contig00007_35.
- DAMP + H2O => Deoxyadenosine + Phosphate in the cytosol. 5'-nucleotidase (dAMP) (EC 3.1.3.5, 3.1.3.89), encoded by contig00005_90.
- GDP + Reduced thioredoxin => DGDP + H2O + Oxidized thioredoxin in the cytosol. Ribonucleoside-diphosphate reductase (GDP) (EC 1.17.4.1), encoded by contig00001_249 or contig00004_300 or (contig00003_881 and contig00003_882 and contig00003_883).
- ATP + DGMP <=> ADP + DGDP in the cytosol. Deoxyguanylate kinase (dGMP:ATP) (EC 2.7.4.12, 2.7.4.13, 2.7.4.8), encoded by contig00003_712.
- ATP + DGDP <=> ADP + DGTP in the cytosol. Nucleoside-diphosphate kinase (ATP:dGDP) (EC 2.7.4.6), encoded by contig00001_908.
- DGTP + H2O => DGMP + H+ + Diphosphate in the cytosol. Nucleoside triphosphate pyrophosphorylase (dgtp) (EC 3.6.1.-, 3.6.1.19, 3.6.1.9), encoded by contig00007_35.
- DGMP + H2O => Deoxyguanosine + Phosphate in the cytosol. 5'-nucleotidase (dGMP) (EC 3.1.3.5, 3.1.3.89), encoded by contig00005_90.
- Reduced thioredoxin + UDP => DUDP + H2O + Oxidized thioredoxin in the cytosol. Ribonucleoside-diphosphate reductase (UDP) (EC 1.17.4.1), encoded by contig00001_249 or contig00004_300 or (contig00003_881 and contig00003_882 and contig00003_883).
- ATP + Reduced thioredoxin => DATP + H2O + Oxidized thioredoxin in the cytosol. Ribonucleoside triphosphate reductase  ATP (EC 1.17.4.2), encoded by contig00004_300.
- ATP + Flavodoxin (reduced) - obsolete => DATP + Flavodoxin (oxidized) - obsolete + H2O in the cytosol. Ribonucleoside-triphosphate reductase (ATP) (flavodoxin), encoded by contig00003_558.
- GTP + Reduced thioredoxin => DGTP + H2O + Oxidized thioredoxin in the cytosol. Ribonucleoside triphosphate reductase  GTP (EC 1.17.4.2), encoded by contig00004_300.
- Flavodoxin (reduced) - obsolete + GTP => DGTP + Flavodoxin (oxidized) - obsolete + H2O in the cytosol. Ribonucleoside-triphosphate reductase (GTP) (flavodoxin), encoded by contig00003_558.

Genes: contig00001_480, contig00003_593, contig00005_207, contig00006_54, contig00008_7, contig00001_818, contig00004_277, contig00001_404, contig00007_24, contig00001_645, contig00001_434, contig00001_890, contig00003_712, contig00001_132, contig00002_59, contig00003_37, contig00003_476, contig00003_590, contig00004_210, contig00007_5, contig00002_631, contig00002_854, contig00003_918, contig00003_450, contig00007_45, contig00002_151, contig00002_152, contig00002_153, contig00002_154, contig00002_155, contig00001_908, contig00001_609, contig00001_206, contig00005_135, contig00005_90, contig00003_722, contig00007_35, contig00001_262, contig00002_398, contig00001_766, contig00007_25, contig00001_1036, contig00001_831, contig00002_866, contig00001_249, contig00004_300, contig00003_881, contig00003_882, contig00003_883, contig00003_558, contig00001_999, contig00003_922, contig00003_794, contig00002_614, contig00003_691, contig00002_572, contig00001_972